tetrahydrofolate biosynthesis in an organism or community that the file does not name
Subsystem of output_pathwaytools_ec042 (PaulineGHG/aucomana), a genome-scale metabolic model of an organism or community that the file does not name. It holds 3 reactions and 4 genes.

1. dihydrofolate reductase (DIHYDROFOLATEREDUCT-RXN)
   a 7,8-dihydrofolate + NADPH + H+ => a tetrahydrofolate + NADP+  (cytosol)
   Genes: EC042_0050

2. dihydropteroate synthase (H2PTEROATESYNTH-RXN)
   (7,8-dihydropterin-6-yl)methyl diphosphate + 4-aminobenzoate => 7,8-dihydropteroate + diphosphate  (cytosol)
   Genes: (EC042_4095) or (EC042_3468)

3. bifunctional FolC protein [includes: folylpolyglutamate synthase; dihydrofolate synthase] (DIHYDROFOLATESYNTH-RXN)
   L-glutamate + ATP + 7,8-dihydropteroate => H+ + 7,8-dihydrofolate monoglutamate + phosphate + ADP  (cytosol)
   Genes: EC042_2556